Streptomycin biosynthesis in Bifidobacterium longum (strain DJO10A)
Subsystem of Path2Models BMID000000140948, a genome-scale metabolic model of Bifidobacterium longum (strain DJO10A). It holds 7 reactions and 9 genes.
The model assigns no subsystems; reactions are grouped by the KEGG pathway of their KEGG reaction, so a group may be only a fragment of its pathway. Arrows are two-way because the pipeline did not curate directions.

1. ATP:D-glucose 6-phosphotransferase (MNXR2720_i), EC 2.7.1.1, 2.7.1.2
   H(+) + beta-D-glucose 6-phosphate(2-) + ADP <=> ATP + D-glucopyranose  (intracellular)
   Genes: BLD_1856
   KEGG R00299

2. 1D-myo-Inositol 3-phosphate phosphohydrolase (MNXR3546_i), EC 3.1.3.25
   H2O + 1D-myo-inositol 3-phosphate(2-) <=> myo-inositol + phosphate  (intracellular)
   Genes: BLD_1973
   KEGG R01187

3. dTDP-6-deoxy-L-talose:NADP+ 4-oxidoreductase (MNXR19172_i), EC 1.1.1.133, 1.1.1.134
   H(+) + dTDP-4-dehydro-6-deoxy-L-mannose(2-) + NADPH <=> NADP(+) + dTDP-6-deoxy-beta-L-mannose  (intracellular)
   Genes: BLD_1569 or MetaCyc_GJB4_1622_MONOMER
   KEGG R02776, R02777

4. dTDP-4-dehydro-6-deoxy-D-glucose 3,5-epimerase (MNXR20325_i), EC 5.1.3.13
   dTDP-4-dehydro-6-deoxy-L-mannose(2-) <=> dTDP-4-dehydro-6-deoxy-alpha-D-glucose  (intracellular)
   Genes: BLD_1569 or MetaCyc_GJB4_1622_MONOMER
   KEGG R06514

5. dTDPglucose 4,6-hydro-lyase (MNXR5009_i), EC 4.2.1.46
   H2O + dTDP-4-dehydro-6-deoxy-alpha-D-glucose <=> dTDP-alpha-D-glucose  (intracellular)
   Genes: BLD_1568 or MetaCyc_GJB4_1621_MONOMER
   KEGG R06513

6. dTTP:alpha-D-glucose-1-phosphate thymidylyltransferase (MNXR31449_i), EC 2.7.7.24, 2.7.7.33
   H(+) + diphosphate(3-) + dTDP-alpha-D-glucose <=> H(+) + dTTP(3-) + alpha-D-glucose 1-phosphate(2-)  (intracellular)
   Genes: BLD_1570 or MetaCyc_GJB4_1623_MONOMER
   KEGG R02328

7. alpha-D-Glucose 1-phosphate 1,6-phosphomutase (MNXR53829_i), EC 5.4.2.2, 5.4.2.5
   beta-D-glucose 6-phosphate(2-) <=> alpha-D-glucose 1-phosphate(2-)  (intracellular)
   Genes: BLD_1755
   KEGG R08639